SRR9206290.asm1 (Gibbons-Lab/2021_microbiome_course_data): Amino acids and related molecules
Organism: an organism or community that the file does not name
18 reactions and 12 genes.
The model file names no subsystems; reactions are grouped by the subsystem or pathway that their identifiers have in BiGG, VMH, KEGG or MetaCyc, so a group may be only a fragment of its pathway.

1. Tetrahydrodipicolinate acetyltransferase, EC 2.3.1.-, 2.3.1.89
   Acetyl-CoA + H2O + 2,3,4,5-Tetrahydrodipicolinate ⇌ N Acetyl L 2 amino 6 oxopimelate + CoA  (cytosol)

2. Acetyl L L diaminopimelate aminotransferase
   N Acetyl L 2 amino 6 oxopimelate + L-Glutamate → N6 Acetyl LL 2 6 diaminopimelate + 2-Oxoglutarate  (cytosol)
   Genes: k141_51_11

3. N6 acetyl LL 2 6 diaminoheptanedioate amidohydrolase
   N6 Acetyl LL 2 6 diaminopimelate + H2O ⇌ LL-2,6-Diaminoheptanedioate + Acetate  (cytosol)

4. Histidinol phosphate transaminase, EC 2.6.1.9
   L-Glutamate + 3-(Imidazol-4-yl)-2-oxopropyl phosphate ⇌ 2-Oxoglutarate + L-Histidinol phosphate  (cytosol)
   Genes: k141_95_62

5. Dihydroxy acid dehydratase  2 3 dihydroxy 3 methylpentanoate
   (R)-2,3-Dihydroxy-3-methylpentanoate → R 2 Oxo 3 methylpentanoate + H2O  (cytosol)
   Genes: k141_70_57

6. Isoleucine dehydrogenase, EC 1.4.1.20, 1.4.1.9
   H2O + L-Isoleucine + NAD+ ⇌ R 2 Oxo 3 methylpentanoate + H+ + NADH + Ammonium  (cytosol)

7. Imidazole glycerol 3 phosphate synthase, EC 2.4.2.-, 4.1.3.-
   L-Glutamine + 5-[(5-phospho-1-deoxyribulos-1-ylamino)methylideneamino]-1-(5-phosphoribosyl)imidazole-4-carboxamide → 5-Amino-1-(5-Phospho-D-ribosyl)imidazole-4-carboxamide + D-erythro-1-(Imidazol-4-yl)glycerol 3-phosphate + L-Glutamate + H+  (cytosol)
   Genes: k141_50_133 or (k141_50_131 and k141_50_133)

8. Imidazoleglycerol phosphate dehydratase, EC 4.2.1.19
   D-erythro-1-(Imidazol-4-yl)glycerol 3-phosphate → H2O + 3-(Imidazol-4-yl)-2-oxopropyl phosphate  (cytosol)
   Genes: k141_95_61

9. Imidazolonepropionase, EC 3.5.2.7
   4-Imidazolone-5-propanoate + H2O → N-Formimidoyl-L-glutamate  (cytosol)
   Genes: k141_123_17

10. L methionine S oxide reductase  trdrd, EC 1.8.4.13, 1.8.4.14
   L Methionine S oxide + Reduced thioredoxin → H2O + L-Methionine + Oxidized thioredoxin  (cytosol)
   Genes: k141_28_13

11. L methionine R oxide  H2O2
   Hydrogen peroxide + L-Methionine → H2O + L methionine R oxide  (cytosol)
   Genes: k141_28_13

12. L methionine R oxide reductase  trdrd
   L methionine R oxide + Reduced thioredoxin → H2O + L-Methionine + Oxidized thioredoxin  (cytosol)
   Genes: k141_28_13

13. Phosphoribosyl AMP cyclohydrolase, EC 3.5.4.19
   H2O + 1-(5-Phosphoribosyl)-AMP → 1-(5-Phosphoribosyl)-5-[(5-phosphoribosylamino)methylideneamino]imidazole-4-carboxamide  (cytosol)
   Genes: k141_50_134

14. 5 deoxyribos 5 ylhomocysteinase, EC 4.4.1.21
   H2O + S-Ribosyl-L-homocysteine → L-Homocysteine + D-Ribose  (cytosol)

15. Sulfinoalanine decarboxylase, EC 4.1.1.15, 4.1.1.29
   L-Cysteate + H+ → CO2 + Taurine  (cytosol)

16. O succinylhomoserine lyase  methanethiol, EC 4.2.99.9
   Methanethiol + O-Succinyl-L-homoserine → H+ + L-Methionine + Succinate  (cytosol)
   Genes: k141_89_29

17. Tryptophanase  L cysteine, EC 4.4.1.1, 4.4.1.28, 4.4.1.8
   L-Cysteine + H2O → Hydrogen sulfide + Ammonium + Pyruvate  (cytosol)
   Genes: k141_26_22

18. 2 keto 4 methylthiobutyrate transamination
   2-keto-4-methylthiobutyrate + L-Aspartate → L-Methionine + Oxaloacetate  (cytosol)
   Genes: k141_37_101